A KEGG organism pathway
Organism: Stenotrophomonas sp. SBJS02 (Prokaryotes > Bacteria > other Gammaproteobacteria > Stenotrophomonas)
Genes are placed on KEGG's reference pathway by orthology. The organism may not use every step.

Reaction sequence 1 (genes listed for only part of it)
1) D-Glucose 1-phosphate => ADP-glucose. Reaction R00948. No gene is listed for this step.
2) ADP-glucose => Amylose. ADP-glucose + Amylose <=> ADP + Amylose (R02421, EC 2.4.1.21). Catalysed by starch synthase: glgA (FQS62_013050).
3) Amylose => Starch. Reaction R02110. No gene is listed for this step.
4) Starch => Maltodextrin. Starch + n H2O <=> (n+1) Maltodextrin (R11261, EC 3.2.1.68). Catalysed by isoamylase: glgX (FQS62_013020).
5) Maltodextrin <=> 1-alpha-D-[(1->4)-alpha-D-Glucosyl](n-1)-alpha-D-glucopyranoside (R01824, EC 5.4.99.15). Catalysed by (1->4)-alpha-D-glucan 1-alpha-D-glucosylmutase: treY (FQS62_013030).
6) 1-alpha-D-[(1->4)-alpha-D-Glucosyl](n-1)-alpha-D-glucopyranoside => alpha,alpha-Trehalose. 1-alpha-D-[(1->4)-alpha-D-Glucosyl](n-1)-alpha-D-glucopyranoside + H2O <=> alpha,alpha-Trehalose + Maltodextrin (R11256, EC 3.2.1.141). Catalysed by maltooligosyltrehalose trehalohydrolase: treZ (FQS62_013040).

Further reactions
* D-Glucose 1-phosphate => UDP-glucose. UTP + D-Glucose 1-phosphate <=> Diphosphate + UDP-glucose (R00289, EC 2.7.7.9). Catalysed by UTP--glucose-1-phosphate uridylyltransferase: galU (FQS62_009345).
* Starch => D-Glucose 1-phosphate. Starch + Orthophosphate <=> Amylose + D-Glucose 1-phosphate (R02111, EC 2.4.1.1). Catalysed by 4-alpha-glucanotransferase: FQS62_013035.
* D-Glucose 1-phosphate <=> D-Glucose 6-phosphate (R08639, EC 5.4.2.2). Catalysed by phosphomannomutase / phosphoglucomutase: FQS62_001615, FQS62_002840.
* D-Glucose => D-Glucose 6-phosphate. ATP + D-Glucose <=> ADP + D-Glucose 6-phosphate (R00299, EC 2.7.1.2). Catalysed by glucokinase: glk (FQS62_008645), FQS62_009995, FQS62_018925.
* D-Glucose 6-phosphate <=> D-Fructose 6-phosphate (R00771, EC 5.3.1.9). Catalysed by glucose-6-phosphate isomerase: pgi (FQS62_008590).
* UDP-glucose + D-Glucose 6-phosphate => alpha,alpha'-Trehalose 6-phosphate. UDP-glucose + alpha-D-Glucose 6-phosphate <=> UDP + alpha,alpha'-Trehalose 6-phosphate (R02737, EC 2.4.1.15). Catalysed by trehalose 6-phosphate synthase: otsA (FQS62_017530).
* alpha,alpha'-Trehalose 6-phosphate => alpha,alpha-Trehalose. alpha,alpha'-Trehalose 6-phosphate + H2O <=> alpha,alpha-Trehalose + Orthophosphate (R02778, EC 3.1.3.12). Catalysed by trehalose 6-phosphate phosphatase: otsB (FQS62_017520).
* Cellobiose => D-Glucose. Cellobiose + H2O <=> 2 D-Glucose (R00306, EC 3.2.1.21). Catalysed by beta-glucosidase: FQS62_001900, FQS62_012105, FQS62_013715.
* Cellodextrin => Cellobiose + D-Glucose. Cellodextrin + (n-2) H2O <=> (n-2) D-Glucose + Cellobiose (R02887, EC 3.2.1.21). Catalysed by beta-glucosidase: FQS62_001900, FQS62_012105, FQS62_013715.
* Maltose => D-Glucose. Maltose + H2O <=> 2 D-Glucose (R00028, EC 3.2.1.20). Catalysed by alpha-glucosidase: FQS62_005495, FQS62_005505, FQS62_020875.
* Maltose => D-Glucose + Amylose. Amylose + n D-Glucose <=> n Maltose (R05196, EC 2.4.1.25). Catalysed by 4-alpha-glucanotransferase: FQS62_013035.
* Sucrose => D-Glucose + D-Fructose. Sucrose + H2O <=> D-Fructose + D-Glucose (R00801, EC 3.2.1.20). Catalysed by alpha-glucosidase: FQS62_005495, FQS62_005505, FQS62_020875.
* D-Fructose => D-Fructose 6-phosphate. ATP + D-Fructose <=> ADP + D-Fructose 6-phosphate (R00760, EC 2.7.1.4). Catalysed by fructokinase: FQS62_010050.
* beta-D-Glucoside => D-Glucose. beta-D-Glucoside + H2O <=> D-Glucose + ROH (R03527, EC 3.2.1.21). Catalysed by beta-glucosidase: FQS62_001900, FQS62_012105, FQS62_013715.

Name of this pathway: Starch and sucrose metabolism - Stenotrophomonas sp. SBJS02
KEGG pathway stej00500
Class: Metabolism > Carbohydrate metabolism
